Pathway: Valine, leucine and isoleucine degradation - Borreliella burgdorferi N40
KEGG pathway bbn00280
Organism: Borreliella burgdorferi N40 (Prokaryotes > Bacteria > Spirochaetota > Borreliella)
Projected from a reference pathway through KEGG orthologs, so not all of it need apply to this organism.
Class: Metabolism > Amino acid metabolism

Reactions:
Acetyl-CoA <=> Acetoacetyl-CoA. 2 Acetyl-CoA <=> CoA + Acetoacetyl-CoA (R00238, EC 2.3.1.9). Catalysed by acetyl-CoA C-acetyltransferase: BbuN40_0109.
Acetyl-CoA + Acetoacetyl-CoA => (S)-3-Hydroxy-3-methylglutaryl-CoA. (S)-3-Hydroxy-3-methylglutaryl-CoA + CoA <=> Acetyl-CoA + H2O + Acetoacetyl-CoA (R01978, EC 2.3.3.10). Catalysed by hydroxymethylglutaryl-CoA synthase: BbuN40_0683.
